# Carbon metabolism - Rubrobacter xylanophilus
KEGG pathway rxy01200
Organism: Rubrobacter xylanophilus (Prokaryotes > Bacteria > Actinomycetota > Rubrobacter)
Genes are placed on KEGG's reference pathway by orthology. The organism may not use every step.
Class: Pathway map

## Pentose phosphate pathway (Pentose phosphate cycle) (module M00004, complete in this genome)
(1) beta-D-Glucose 6-phosphate => D-Glucono-1,5-lactone 6-phosphate. beta-D-Glucose 6-phosphate + NADP+ <=> D-Glucono-1,5-lactone 6-phosphate + NADPH + H+ (R02736, EC 1.1.1.363, 1.1.1.49). Catalysed by glucose-6-phosphate 1-dehydrogenase: Rxyl_0051. Alternatively: beta-D-Glucose 6-phosphate + NAD+ <=> D-Glucono-1,5-lactone 6-phosphate + NADH + H+ (R10907, EC 1.1.1.363). Catalysed by glucose-6-phosphate 1-dehydrogenase: Rxyl_0051.
(2) D-Glucono-1,5-lactone 6-phosphate => 6-Phospho-D-gluconate. D-Glucono-1,5-lactone 6-phosphate + H2O <=> 6-Phospho-D-gluconate (R02035, EC 3.1.1.31). Catalysed by 6-phosphogluconolactonase: Rxyl_0053.
(3) 6-Phospho-D-gluconate => D-Ribulose 5-phosphate. 6-Phospho-D-gluconate + NADP+ <=> D-Ribulose 5-phosphate + CO2 + NADPH + H+ (R01528, EC 1.1.1.44). Catalysed by 6-phosphogluconate dehydrogenase: Rxyl_0050. Alternatively: 6-Phospho-D-gluconate + NAD+ <=> D-Ribulose 5-phosphate + CO2 + NADH + H+ (R10221, EC 1.1.1.343). Catalysed by 6-phosphogluconate dehydrogenase: Rxyl_0050.
(4) D-Ribulose 5-phosphate <=> D-Xylulose 5-phosphate (R01529, EC 5.1.3.1). Catalysed by ribulose-phosphate 3-epimerase: Rxyl_1363.
(5) From the product of step 3: D-Ribulose 5-phosphate <=> D-Ribose 5-phosphate. D-Ribose 5-phosphate <=> D-Ribulose 5-phosphate (R01056, EC 5.3.1.6). Catalysed by ribose 5-phosphate isomerase A: Rxyl_0733.
(6) D-Ribose 5-phosphate + D-Xylulose 5-phosphate <=> Sedoheptulose 7-phosphate + D-Glyceraldehyde 3-phosphate. Sedoheptulose 7-phosphate + D-Glyceraldehyde 3-phosphate <=> D-Ribose 5-phosphate + D-Xylulose 5-phosphate (R01641, EC 2.2.1.1). Catalysed by transketolase: Rxyl_0049.
(7) Sedoheptulose 7-phosphate + D-Glyceraldehyde 3-phosphate <=> D-Erythrose 4-phosphate + D-Fructose 6-phosphate (R08575, EC 2.2.1.2). Catalysed by transaldolase: Rxyl_0048.
(8) D-Erythrose 4-phosphate + D-Xylulose 5-phosphate <=> D-Fructose 6-phosphate + D-Glyceraldehyde 3-phosphate. D-Fructose 6-phosphate + D-Glyceraldehyde 3-phosphate <=> D-Erythrose 4-phosphate + D-Xylulose 5-phosphate (R01067, EC 2.2.1.1). Catalysed by transketolase: Rxyl_0049.
(9) D-Fructose 6-phosphate <=> alpha-D-Glucose 6-phosphate. alpha-D-Glucose 6-phosphate <=> D-Fructose 6-phosphate (R13199, EC 5.3.1.9). Catalysed by glucose-6-phosphate isomerase: Rxyl_2677.
(10) alpha-D-Glucose 6-phosphate <=> beta-D-Glucose 6-phosphate (R02739, EC 5.3.1.9). Catalysed by glucose-6-phosphate isomerase: Rxyl_2677.

## Glycolysis (Embden-Meyerhof pathway), glucose => pyruvate (module M00001, complete in this genome)
(1) alpha-D-Glucose => alpha-D-Glucose 6-phosphate. ATP + alpha-D-Glucose <=> ADP + alpha-D-Glucose 6-phosphate (R01786, EC 2.7.1.2). Catalysed by glucokinase: Rxyl_0889. Alternatively: Polyphosphate + alpha-D-Glucose <=> Polyphosphate + alpha-D-Glucose 6-phosphate (R02189, EC 2.7.1.63). Catalysed by polyphosphate glucokinase: Rxyl_1172.
(2) alpha-D-Glucose 6-phosphate <=> D-Fructose 6-phosphate. Reaction R13199 (Rxyl_2677), as in step 9 of module M00004.
(3) D-Fructose 6-phosphate => D-Fructose 1,6-bisphosphate. ATP + D-Fructose 6-phosphate <=> ADP + D-Fructose 1,6-bisphosphate (R00756, EC 2.7.1.11). Catalysed by ATP-dependent phosphofructokinase / diphosphate-dependent phosphofructokinase: Rxyl_2082, Rxyl_2588.
(4) D-Fructose 1,6-bisphosphate <=> Glycerone phosphate + D-Glyceraldehyde 3-phosphate (R01068, EC 4.1.2.13). Catalysed by fructose-bisphosphate aldolase, class I: Rxyl_2541.
(5) Glycerone phosphate <=> D-Glyceraldehyde 3-phosphate. D-Glyceraldehyde 3-phosphate <=> Glycerone phosphate (R01015, EC 5.3.1.1). Catalysed by triosephosphate isomerase (TIM): Rxyl_2003.
(6) D-Glyceraldehyde 3-phosphate <=> 3-Phospho-D-glyceroyl phosphate. D-Glyceraldehyde 3-phosphate + Orthophosphate + NAD+ <=> 3-Phospho-D-glyceroyl phosphate + NADH + H+ (R01061, EC 1.2.1.12). Catalysed by glyceraldehyde 3-phosphate dehydrogenase (phosphorylating): Rxyl_2005.
(7) 3-Phospho-D-glyceroyl phosphate <=> 3-Phospho-D-glycerate. ATP + 3-Phospho-D-glycerate <=> ADP + 3-Phospho-D-glyceroyl phosphate (R01512, EC 2.7.2.3). Catalysed by phosphoglycerate kinase: Rxyl_2004.
(8) 3-Phospho-D-glycerate <=> 2-Phospho-D-glycerate. 2-Phospho-D-glycerate <=> 3-Phospho-D-glycerate (R01518, EC 5.4.2.12). Catalysed by 2,3-bisphosphoglycerate-independent phosphoglycerate mutase: Rxyl_2948.
(9) 2-Phospho-D-glycerate <=> Phosphoenolpyruvate. 2-Phospho-D-glycerate <=> Phosphoenolpyruvate + H2O (R00658, EC 4.2.1.11). Catalysed by enolase 1/2/3: Rxyl_0912.
(10) Phosphoenolpyruvate => Pyruvate. ATP + Pyruvate <=> ADP + Phosphoenolpyruvate (R00200, EC 2.7.1.40). Catalysed by pyruvate kinase: Rxyl_0913.

## Glyoxylate cycle (module M00012, complete in this genome)
(1) Acetyl-CoA + Oxaloacetate <=> Citrate. Citrate + CoA <=> Acetyl-CoA + H2O + Oxaloacetate (R00351, EC 2.3.3.1, 2.3.3.5). Catalysed by citrate synthase: Rxyl_1676, Rxyl_2556, Rxyl_2557; 2-methylcitrate synthase: Rxyl_2401.
(2) Citrate => cis-Aconitate. Citrate <=> cis-Aconitate + H2O (R01325, EC 4.2.1.3). Catalysed by aconitate hydratase A / 2-methylisocitrate dehydratase: Rxyl_0618, Rxyl_2824.
(3) cis-Aconitate => Isocitrate. Isocitrate <=> cis-Aconitate + H2O (R01900, EC 4.2.1.3). Catalysed by aconitate hydratase A / 2-methylisocitrate dehydratase: Rxyl_0618, Rxyl_2824.
(4) Isocitrate => Glyoxylate. Isocitrate <=> Succinate + Glyoxylate (R00479, EC 4.1.3.1). Catalysed by isocitrate/methylisocitrate lyase: Rxyl_2063.
(5) Acetyl-CoA + Glyoxylate <=> (S)-Malate. (S)-Malate + CoA <=> Acetyl-CoA + H2O + Glyoxylate (R00472, EC 2.3.3.9). Catalysed by malate synthase: Rxyl_2064.
(6) (S)-Malate <=> Oxaloacetate. (S)-Malate + NAD+ <=> Oxaloacetate + NADH + H+ (R00342, EC 1.1.1.37). Catalysed by malate dehydrogenase: Rxyl_1290.

## Glycine cleavage system (module M00621, complete in this genome)
(1) Glycine + Lipoylprotein <=> [Protein]-S8-aminomethyldihydrolipoyllysine + CO2 (R03425, EC 1.4.4.2). Catalysed by glycine cleavage system P protein (glycine dehydrogenase) subunit 1: Rxyl_3186; glycine cleavage system P protein (glycine dehydrogenase) subunit 2: Rxyl_3185.
(2) [Protein]-S8-aminomethyldihydrolipoyllysine + Tetrahydrofolate <=> Dihydrolipoylprotein + 5,10-Methylenetetrahydrofolate + Ammonia (R04125, EC 2.1.2.10). Catalysed by glycine cleavage system T protein (aminomethyltransferase): Rxyl_0470, Rxyl_0767, Rxyl_3184.
(3) Dihydrolipoylprotein => Lipoylprotein. Dihydrolipoylprotein + NAD+ <=> Lipoylprotein + NADH + H+ (R03815, EC 1.8.1.4). Catalysed by dihydrolipoyl dehydrogenase: Rxyl_2549.
(4) From the substrate of step 2: Glycine + Tetrahydrofolate => Ammonia + 5,10-Methylenetetrahydrofolate. Glycine + Tetrahydrofolate + NAD+ <=> 5,10-Methylenetetrahydrofolate + Ammonia + CO2 + NADH + H+ (R01221, EC 1.4.1.27). Catalysed by glycine cleavage system P protein (glycine dehydrogenase) subunit 1: Rxyl_3186; glycine cleavage system P protein (glycine dehydrogenase) subunit 2: Rxyl_3185; dihydrolipoyl dehydrogenase: Rxyl_2549; glycine cleavage system T protein (aminomethyltransferase): Rxyl_0470, Rxyl_0767, Rxyl_3184; glycine cleavage system H protein: Rxyl_3183.

## Citrate cycle, first carbon oxidation, oxaloacetate => 2-oxoglutarate (module M00010, complete in this genome)
(1) Oxaloacetate + Acetyl-CoA <=> Citrate. Reaction R00351 (Rxyl_1676, Rxyl_2556, Rxyl_2557, Rxyl_2401), as in step 1 of module M00012.
(2) Citrate => Isocitrate. Reaction R01325 (Rxyl_0618, Rxyl_2824), as in step 2 of module M00012. Then: Reaction R01900 (Rxyl_0618, Rxyl_2824), as in step 3 of module M00012. Alternatively: Citrate <=> Isocitrate (R01324, EC 4.2.1.3). Catalysed by aconitate hydratase A / 2-methylisocitrate dehydratase: Rxyl_0618, Rxyl_2824.
(3) Isocitrate <=> 2-Oxoglutarate. Isocitrate + NAD+ <=> 2-Oxoglutarate + CO2 + NADH + H+ (R00709, EC 1.1.1.41). Catalysed by isocitrate dehydrogenase (NAD+): Rxyl_1297, Rxyl_2072.

## Reductive pentose phosphate cycle (Calvin cycle) (module M00165, partly present)
(1) CO2 + D-Ribulose 1,5-bisphosphate => 3-Phospho-D-glycerate. Reaction R00024. No gene is listed for this step.
(2) 3-Phospho-D-glycerate <=> 3-Phospho-D-glyceroyl phosphate. Reaction R01512 (Rxyl_2004), as in step 7 of module M00001.
(3) 3-Phospho-D-glyceroyl phosphate <=> D-Glyceraldehyde 3-phosphate. Reaction R01061 (Rxyl_2005), as in step 6 of module M00001.
(4) D-Glyceraldehyde 3-phosphate <=> Glycerone phosphate. Reaction R01015 (Rxyl_2003), as in step 5 of module M00001.
(5) D-Glyceraldehyde 3-phosphate + Glycerone phosphate <=> D-Fructose 1,6-bisphosphate. Reaction R01068 (Rxyl_2541), as in step 4 of module M00001.
(6) D-Fructose 1,6-bisphosphate => D-Fructose 6-phosphate. D-Fructose 1,6-bisphosphate + H2O <=> D-Fructose 6-phosphate + Orthophosphate (R00762, EC 3.1.3.11). Catalysed by fructose-1,6-bisphosphatase II: Rxyl_1656.
(7) D-Fructose 6-phosphate + D-Glyceraldehyde 3-phosphate <=> D-Erythrose 4-phosphate + D-Xylulose 5-phosphate. Reaction R01067 (Rxyl_0049), as in step 8 of module M00004.
(8) D-Erythrose 4-phosphate + Glycerone phosphate => Sedoheptulose 1,7-bisphosphate. Sedoheptulose 1,7-bisphosphate <=> Glycerone phosphate + D-Erythrose 4-phosphate (R01829, EC 4.1.2.13). Catalysed by fructose-bisphosphate aldolase, class I: Rxyl_2541.
(9) From the product of step 7: D-Erythrose 4-phosphate + D-Fructose 6-phosphate <=> Sedoheptulose 7-phosphate + D-Glyceraldehyde 3-phosphate. Reaction R08575 (Rxyl_0048), as in step 7 of module M00004.
(10) From the product of step 8: Sedoheptulose 1,7-bisphosphate => Sedoheptulose 7-phosphate. Reaction R01845. No gene is listed for this step.
(11) Sedoheptulose 7-phosphate + D-Glyceraldehyde 3-phosphate <=> D-Ribose 5-phosphate + D-Xylulose 5-phosphate. Reaction R01641 (Rxyl_0049), as in step 6 of module M00004.
(12) D-Ribose 5-phosphate <=> D-Ribulose 5-phosphate. Reaction R01056 (Rxyl_0733), as in step 5 of module M00004.
(13) From the product of step 11: D-Xylulose 5-phosphate <=> D-Ribulose 5-phosphate. Reaction R01529 (Rxyl_1363), as in step 4 of module M00004.
(14) D-Ribulose 5-phosphate => D-Ribulose 1,5-bisphosphate. Reaction R01523. No gene is listed for this step.

## Citrate cycle (TCA cycle, Krebs cycle) (module M00009, partly present)
(1) Acetyl-CoA + Oxaloacetate <=> Citrate. Reaction R00351 (Rxyl_1676, Rxyl_2556, Rxyl_2557, Rxyl_2401), as in step 1 of module M00012.
(2) Citrate => Isocitrate. Reaction R01325 (Rxyl_0618, Rxyl_2824), as in step 2 of module M00012. Then: Reaction R01900 (Rxyl_0618, Rxyl_2824), as in step 3 of module M00012. Alternatively: Reaction R01324 (Rxyl_0618, Rxyl_2824), as in step 2 of module M00010.
(3) Isocitrate <=> 2-Oxoglutarate. Reaction R00709 (Rxyl_1297, Rxyl_2072), as in step 3 of module M00010.
(4) 2-Oxoglutarate + Enzyme N6-(lipoyl)lysine => [Dihydrolipoyllysine-residue succinyltransferase] S-succinyldihydrolipoyllysine. 2-Oxoglutarate + Thiamin diphosphate <=> 3-Carboxy-1-hydroxypropyl-ThPP + CO2 (R00621, EC 1.2.4.2). Catalysed by 2-oxoglutarate dehydrogenase E1 component: Rxyl_2535. Then: 3-Carboxy-1-hydroxypropyl-ThPP + Enzyme N6-(lipoyl)lysine <=> [Dihydrolipoyllysine-residue succinyltransferase] S-succinyldihydrolipoyllysine + Thiamin diphosphate (R03316, EC 1.2.4.2). Catalysed by 2-oxoglutarate dehydrogenase E1 component: Rxyl_2535. Alternatively: 2-Oxoglutarate + Enzyme N6-(lipoyl)lysine <=> [Dihydrolipoyllysine-residue succinyltransferase] S-succinyldihydrolipoyllysine + CO2 (R01700, EC 1.2.4.2). Catalysed by 2-oxoglutarate dehydrogenase E1 component: Rxyl_2535.
(5) [Dihydrolipoyllysine-residue succinyltransferase] S-succinyldihydrolipoyllysine => Succinyl-CoA + Enzyme N6-(dihydrolipoyl)lysine. Succinyl-CoA + Enzyme N6-(dihydrolipoyl)lysine <=> CoA + [Dihydrolipoyllysine-residue succinyltransferase] S-succinyldihydrolipoyllysine (R02570, EC 2.3.1.61). Catalysed by 2-oxoglutarate dehydrogenase E2 component (dihydrolipoamide succinyltransferase): Rxyl_2534.
(6) Enzyme N6-(dihydrolipoyl)lysine => Enzyme N6-(lipoyl)lysine. Enzyme N6-(dihydrolipoyl)lysine + NAD+ <=> Enzyme N6-(lipoyl)lysine + NADH + H+ (R07618, EC 1.8.1.4). Catalysed by dihydrolipoyl dehydrogenase: Rxyl_2549.
(7) Succinyl-CoA <=> Succinate. ATP + Succinate + CoA <=> ADP + Orthophosphate + Succinyl-CoA (R00405, EC 6.2.1.5). Catalysed by succinyl-CoA synthetase alpha subunit: Rxyl_1275; succinyl-CoA synthetase beta subunit: Rxyl_1276.
(8) Succinate <=> Fumarate. Quinone + Succinate <=> Hydroquinone + Fumarate (R02164, EC 1.3.5.1). Catalysed by succinate dehydrogenase flavoprotein subunit: Rxyl_0011; succinate dehydrogenase iron-sulfur subunit: Rxyl_0012.
(9) Fumarate <=> (S)-Malate. (S)-Malate <=> Fumarate + H2O (R01082, EC 4.2.1.2). Catalysed by fumarate hydratase subunit alpha: Rxyl_2748; fumarate hydratase subunit beta: Rxyl_2749; fumarate hydratase, class II: Rxyl_2866.
(10) (S)-Malate <=> Oxaloacetate. Reaction R00342 (Rxyl_1290), as in step 6 of module M00012.

## Formaldehyde assimilation, serine pathway (module M00346, partly present)
(1) Glycine => L-Serine. 5,10-Methylenetetrahydrofolate + Glycine + H2O <=> Tetrahydrofolate + L-Serine (R00945, EC 2.1.2.1). Catalysed by glycine hydroxymethyltransferase: Rxyl_0469, Rxyl_1649.
(2) L-Serine => Hydroxypyruvate. L-Serine + Glyoxylate <=> Hydroxypyruvate + Glycine (R00588, EC 2.6.1.45). Catalysed by alanine-glyoxylate transaminase / serine-glyoxylate transaminase / serine-pyruvate transaminase: Rxyl_0923.
(3) Hydroxypyruvate => D-Glycerate. Reaction R01388. No gene is listed for this step.
(4) D-Glycerate => 2-Phospho-D-glycerate. D-Glycerate + ATP <=> 2-Phospho-D-glycerate + ADP (R08572, EC 2.7.1.165). Catalysed by glycerate 2-kinase: Rxyl_2854.
(5) 2-Phospho-D-glycerate <=> Phosphoenolpyruvate. Reaction R00658 (Rxyl_0912), as in step 9 of module M00001.
(6) Phosphoenolpyruvate => Oxaloacetate. Reaction R00345. No gene is listed for this step.
(7) Oxaloacetate <=> (S)-Malate. Reaction R00342 (Rxyl_1290), as in step 6 of module M00012.
(8) (S)-Malate => L-Malyl-CoA. Reaction R01256. No gene is listed for this step.
(9) L-Malyl-CoA <=> Glyoxylate. Reaction R00473. No gene is listed for this step.
(10) Glyoxylate => Glycine. Reaction R00588 (Rxyl_0923), as in step 2 of module M00346.

## Methylcitrate cycle (module M00982, partly present)
(1) Oxaloacetate + Propanoyl-CoA <=> 2-Methylcitrate. 2-Methylcitrate + CoA <=> Propanoyl-CoA + Oxaloacetate + H2O (R00931, EC 2.3.3.5). Catalysed by 2-methylcitrate synthase: Rxyl_2401.
(2) 2-Methylcitrate => 2-Methyl-trans-aconitate. Reaction R11263. No gene is listed for this step.
(3) 2-Methyl-trans-aconitate => (Z)-But-2-ene-1,2,3-tricarboxylate. Reaction R11264. No gene is listed for this step.
- Alternative to steps 2-3: 2-Methylcitrate => (Z)-But-2-ene-1,2,3-tricarboxylate. 2-Methylcitrate <=> (Z)-But-2-ene-1,2,3-tricarboxylate + H2O (R04424, EC 4.2.1.79). Catalysed by 2-methylcitrate dehydratase: Rxyl_2402, Rxyl_2564.
(4) (Z)-But-2-ene-1,2,3-tricarboxylate <=> (2S,3R)-3-Hydroxybutane-1,2,3-tricarboxylate. (2S,3R)-3-Hydroxybutane-1,2,3-tricarboxylate <=> (Z)-But-2-ene-1,2,3-tricarboxylate + H2O (R04425, EC 4.2.1.99). Catalysed by aconitate hydratase A / 2-methylisocitrate dehydratase: Rxyl_0618, Rxyl_2824.
(5) (2S,3R)-3-Hydroxybutane-1,2,3-tricarboxylate <=> Succinate. (2S,3R)-3-Hydroxybutane-1,2,3-tricarboxylate <=> Pyruvate + Succinate (R00409, EC 4.1.3.30). Catalysed by isocitrate/methylisocitrate lyase: Rxyl_2063; methylisocitrate lyase: Rxyl_2400.
(6) Succinate <=> Fumarate. Reaction R02164 (Rxyl_0011, Rxyl_0012), as in step 8 of module M00009.
(7) Fumarate <=> (S)-Malate. Reaction R01082 (Rxyl_2748, Rxyl_2749, Rxyl_2866), as in step 9 of module M00009.
(8) (S)-Malate <=> Oxaloacetate. Reaction R00342 (Rxyl_1290), as in step 6 of module M00012.

## Semi-phosphorylative Entner-Doudoroff pathway, gluconate => glycerate-3P (module M00308, partly present)
(1) D-Gluconic acid => 2-Dehydro-3-deoxy-D-gluconate. Reaction R01538. No gene is listed for this step.
(2) 2-Dehydro-3-deoxy-D-gluconate => 2-Dehydro-3-deoxy-6-phospho-D-gluconate. ATP + 2-Dehydro-3-deoxy-D-gluconate <=> ADP + 2-Dehydro-3-deoxy-6-phospho-D-gluconate (R01541, EC 2.7.1.45). Catalysed by 2-dehydro-3-deoxygluconokinase: Rxyl_0078.
(3) 2-Dehydro-3-deoxy-6-phospho-D-gluconate <=> D-Glyceraldehyde 3-phosphate + Pyruvate (R05605, EC 4.1.2.14). Catalysed by 2-dehydro-3-deoxyphosphogluconate aldolase / (4S)-4-hydroxy-2-oxoglutarate aldolase: Rxyl_0079.
(4) D-Glyceraldehyde 3-phosphate <=> 3-Phospho-D-glyceroyl phosphate. Reaction R01061 (Rxyl_2005), as in step 6 of module M00001.
(5) 3-Phospho-D-glyceroyl phosphate <=> 3-Phospho-D-glycerate. Reaction R01512 (Rxyl_2004), as in step 7 of module M00001.

## Propanoyl-CoA metabolism, propanoyl-CoA => succinyl-CoA (module M00741, partly present)
(1) Propanoyl-CoA => (S)-Methylmalonyl-CoA. ATP + Propanoyl-CoA + HCO3- <=> ADP + Orthophosphate + (S)-Methylmalonyl-CoA (R01859, EC 6.4.1.3). Catalysed by acetyl-CoA/propionyl-CoA/long-chain acyl-CoA carboxylase, biotin carboxylase, biotin carboxyl carrier protein: Rxyl_2464.
(2) (S)-Methylmalonyl-CoA => (R)-Methylmalonyl-CoA. (R)-Methylmalonyl-CoA <=> (S)-Methylmalonyl-CoA (R02765, EC 5.1.99.1). Catalysed by methylmalonyl-CoA/ethylmalonyl-CoA epimerase: Rxyl_1282, Rxyl_1869.
(3) (R)-Methylmalonyl-CoA <=> Succinyl-CoA (R00833, EC 5.4.99.2). Catalysed by methylmalonyl-CoA mutase, N-terminal domain: Rxyl_1283, Rxyl_2481; methylmalonyl-CoA mutase, C-terminal domain: Rxyl_2369.

## Further reactions
- Acetyl-CoA => Malonyl-CoA. ATP + Acetyl-CoA + HCO3- <=> ADP + Orthophosphate + Malonyl-CoA (R00742, EC 6.4.1.2). Catalysed by acetyl-CoA carboxylase, biotin carboxylase subunit: Rxyl_0036, Rxyl_1572; acetyl-CoA carboxylase carboxyl transferase subunit alpha: Rxyl_2087; acetyl-CoA carboxylase carboxyl transferase subunit beta: Rxyl_2088; acetyl-CoA carboxylase biotin carboxyl carrier protein: Rxyl_0035, Rxyl_1573; acetyl-CoA/propionyl-CoA/long-chain acyl-CoA carboxylase, biotin carboxylase, biotin carboxyl carrier protein: Rxyl_2464.
- 3-Hydroxypropionyl-CoA => Propenoyl-CoA. 3-Hydroxypropionyl-CoA <=> Propenoyl-CoA + H2O (R03045, EC 4.2.1.17). Catalysed by 3-hydroxyacyl-CoA dehydrogenase / enoyl-CoA hydratase / 3-hydroxybutyryl-CoA epimerase: Rxyl_2453.
- Crotonoyl-CoA <=> (S)-3-Hydroxybutanoyl-CoA. (S)-3-Hydroxybutanoyl-CoA <=> Crotonoyl-CoA + H2O (R03026, EC 4.2.1.150, 4.2.1.17). Catalysed by short-chain-enoyl-CoA hydratase: Rxyl_0372, Rxyl_1841, Rxyl_2368; 3-hydroxyacyl-CoA dehydrogenase / enoyl-CoA hydratase / 3-hydroxybutyryl-CoA epimerase: Rxyl_2453.
- (S)-3-Hydroxybutanoyl-CoA <=> Acetoacetyl-CoA. (S)-3-Hydroxybutanoyl-CoA + NAD+ <=> Acetoacetyl-CoA + NADH + H+ (R01975, EC 1.1.1.35). Catalysed by 3-hydroxyacyl-CoA dehydrogenase / enoyl-CoA hydratase / 3-hydroxybutyryl-CoA epimerase: Rxyl_2453; 3-hydroxyacyl-CoA dehydrogenase: Rxyl_2057.
- Acetoacetyl-CoA <=> Acetyl-CoA. 2 Acetyl-CoA <=> CoA + Acetoacetyl-CoA (R00238, EC 2.3.1.9). Catalysed by acetyl-CoA C-acetyltransferase: Rxyl_2389, Rxyl_2530.
- Acetyl-CoA <=> Pyruvate. 2 Reduced ferredoxin + Acetyl-CoA + CO2 + 2 H+ <=> 2 Oxidized ferredoxin + Pyruvate + CoA (R01196, EC 1.2.7.1). Catalysed by pyruvate ferredoxin oxidoreductase alpha subunit: Rxyl_0920; pyruvate ferredoxin oxidoreductase beta subunit: Rxyl_0921; pyruvate ferredoxin oxidoreductase delta subunit: Rxyl_0919.
- Pyruvate => Phosphoenolpyruvate. ATP + Pyruvate + H2O <=> AMP + Phosphoenolpyruvate + Orthophosphate (R00199, EC 2.7.9.2). Catalysed by pyruvate, water dikinase: Rxyl_1574, Rxyl_1575, Rxyl_3073.
- Acetoacetyl-CoA <=> (R)-3-Hydroxybutanoyl-CoA. (R)-3-Hydroxybutanoyl-CoA + NADP+ <=> Acetoacetyl-CoA + NADPH + H+ (R01977, EC 1.1.1.36). Catalysed by acetoacetyl-CoA reductase: Rxyl_2393.
- (R)-3-Hydroxybutanoyl-CoA <=> Crotonoyl-CoA. (R)-3-Hydroxybutanoyl-CoA <=> Crotonoyl-CoA + H2O (R03027, EC 4.2.1.55). Catalysed by 3-hydroxybutyryl-CoA dehydratase: Rxyl_1289.
- (2S)-Ethylmalonyl-CoA <=> (2R)-Ethylmalonyl-CoA (R09979, EC 5.1.99.1). Catalysed by methylmalonyl-CoA/ethylmalonyl-CoA epimerase: Rxyl_1282, Rxyl_1869.
- Pyruvate => Oxaloacetate. ATP + Pyruvate + HCO3- <=> ADP + Orthophosphate + Oxaloacetate (R00344, EC 6.4.1.1). Catalysed by pyruvate carboxylase: Rxyl_2041.
- Glyoxylate + L-Glutamate => 2-Oxoglutarate + Glycine. Glycine + 2-Oxoglutarate <=> Glyoxylate + L-Glutamate (R00372, EC 2.6.1.44). Catalysed by alanine-glyoxylate transaminase / serine-glyoxylate transaminase / serine-pyruvate transaminase: Rxyl_0923.
- Glyoxylate => Glycine. L-Alanine + Glyoxylate <=> Pyruvate + Glycine (R00369, EC 2.6.1.44). Catalysed by alanine-glyoxylate transaminase / serine-glyoxylate transaminase / serine-pyruvate transaminase: Rxyl_0923.
- (S)-Malate <=> Pyruvate. (S)-Malate + NAD+ <=> Pyruvate + CO2 + NADH + H+ (R00214, EC 1.1.1.38). Catalysed by malate dehydrogenase (oxaloacetate-decarboxylating): Rxyl_1110.
- Acetate => Acetyl-CoA. ATP + Acetate + CoA <=> AMP + Diphosphate + Acetyl-CoA (R00235, EC 6.2.1.1). Catalysed by acetyl-CoA synthetase: Rxyl_0856, Rxyl_1704, Rxyl_1711, Rxyl_2531.
- Formate + Tetrahydrofolate => 10-Formyltetrahydrofolate. Tetrahydrofolate + Formate + ATP <=> ADP + Orthophosphate + 10-Formyltetrahydrofolate (R00943, EC 6.3.4.3). Catalysed by formate--tetrahydrofolate ligase: Rxyl_0766, Rxyl_1568, Rxyl_2519.
- 10-Formyltetrahydrofolate => 5,10-Methenyltetrahydrofolate. 5,10-Methenyltetrahydrofolate + H2O <=> 10-Formyltetrahydrofolate + H+ (R01655, EC 3.5.4.9). Catalysed by methylenetetrahydrofolate dehydrogenase (NADP+) / methenyltetrahydrofolate cyclohydrolase: Rxyl_0827, Rxyl_1566, Rxyl_2517.
- 5,10-Methenyltetrahydrofolate => 5,10-Methylenetetrahydrofolate. 5,10-Methylenetetrahydrofolate + NADP+ <=> 5,10-Methenyltetrahydrofolate + NADPH (R01220, EC 1.5.1.5). Catalysed by methylenetetrahydrofolate dehydrogenase (NADP+) / methenyltetrahydrofolate cyclohydrolase: Rxyl_0827, Rxyl_1566, Rxyl_2517.
- 5,10-Methylenetetrahydrofolate => 5-Methyltetrahydrofolate. 5-Methyltetrahydrofolate + NAD+ <=> 5,10-Methylenetetrahydrofolate + NADH + H+ (R07168, EC 1.5.1.54). Catalysed by methylenetetrahydrofolate reductase (NADH): Rxyl_0765, Rxyl_1576.
- 3-Oxopropanoate => Acetyl-CoA. 3-Oxopropanoate + CoA + NAD+ <=> Acetyl-CoA + CO2 + NADH + H+ (R00705, EC 1.2.1.18, 1.2.1.27). Catalysed by malonate-semialdehyde dehydrogenase (acetylating) / methylmalonate-semialdehyde dehydrogenase: Rxyl_1716.
- 3-Oxopropanoate => Acetyl-CoA. 3-Oxopropanoate + CoA + NADP+ <=> Acetyl-CoA + CO2 + NADPH + H+ (R00706, EC 1.2.1.18). Catalysed by malonate-semialdehyde dehydrogenase (acetylating) / methylmalonate-semialdehyde dehydrogenase: Rxyl_1716.
- Oxaloacetate => Phosphoenolpyruvate. ATP + Oxaloacetate <=> ADP + Phosphoenolpyruvate + CO2 (R00341, EC 4.1.1.49). Catalysed by phosphoenolpyruvate carboxykinase (ATP): Rxyl_0680.
- 3-Phospho-D-glycerate => 3-Phosphonooxypyruvate. 3-Phospho-D-glycerate + NAD+ <=> 3-Phosphonooxypyruvate + NADH + H+ (R01513, EC 1.1.1.95). Catalysed by D-3-phosphoglycerate dehydrogenase / 2-oxoglutarate reductase: Rxyl_0837.
- O-Acetyl-L-serine + Hydrogen sulfide => L-Cysteine. O-Acetyl-L-serine + Hydrogen sulfide <=> L-Cysteine + Acetate (R00897, EC 2.5.1.47). Catalysed by cysteine synthase: Rxyl_0463, Rxyl_0763, Rxyl_3192.
- D-Ribose 5-phosphate <=> 5-Phospho-alpha-D-ribose 1-diphosphate. ATP + D-Ribose 5-phosphate <=> AMP + 5-Phospho-alpha-D-ribose 1-diphosphate (R01049, EC 2.7.6.1). Catalysed by ribose-phosphate pyrophosphokinase: Rxyl_0895.
- Pyruvate => Acetyl-CoA. Pyruvate + CoA + NAD+ <=> Acetyl-CoA + CO2 + NADH + H+ (R00209, EC 1.2.1.104). Catalysed by pyruvate dehydrogenase E1 component subunit alpha: Rxyl_2325; pyruvate dehydrogenase E1 component subunit beta: Rxyl_2324; dihydrolipoyl dehydrogenase: Rxyl_2549; pyruvate dehydrogenase E2 component (dihydrolipoyllysine-residue acetyltransferase): Rxyl_0350, Rxyl_2405.
- (S)-3-Hydroxybutanoyl-CoA <=> Acetoacetyl-CoA. (S)-3-Hydroxybutanoyl-CoA + NADP+ <=> Acetoacetyl-CoA + NADPH + H+ (R01976, EC 1.1.1.157). Catalysed by 3-hydroxybutyryl-CoA dehydrogenase: Rxyl_1761, Rxyl_2336.
- 2-Oxoglutarate => Succinyl-CoA. 2-Oxoglutarate + CoA + NAD+ <=> Succinyl-CoA + CO2 + NADH + H+ (R08549, EC 1.2.1.105). Catalysed by 2-oxoglutarate dehydrogenase E1 component: Rxyl_2535; dihydrolipoyl dehydrogenase: Rxyl_2549; 2-oxoglutarate dehydrogenase E2 component (dihydrolipoamide succinyltransferase): Rxyl_2534.
- alpha-D-Glucose 6-phosphate <=> beta-D-Fructose 6-phosphate (R02740, EC 5.3.1.9). Catalysed by glucose-6-phosphate isomerase: Rxyl_2677.
- Ammonia => Carbamoyl phosphate. ATP + Ammonia + HCO3- <=> ADP + Carbamoyl phosphate + H2O (R00150, EC 2.7.2.2). Catalysed by carbamate kinase: Rxyl_2848.
- Formate => CO2. Formate + NAD+ <=> H+ + CO2 + NADH (R00519, EC 1.17.1.9). Catalysed by formate dehydrogenase major subunit: Rxyl_2724; formate dehydrogenase iron-sulfur subunit: Rxyl_2725.
- D-Gluconic acid => 6-Phospho-D-gluconate. ATP + D-Gluconic acid <=> ADP + 6-Phospho-D-gluconate (R01737, EC 2.7.1.12). Catalysed by gluconokinase: Rxyl_1675.
- Formaldehyde => Formate. Formaldehyde + NAD+ + H2O <=> Formate + NADH + H+ (R00604, EC 1.2.1.46). Catalysed by glutathione-independent formaldehyde dehydrogenase: Rxyl_0147.
- Formamide => Formate + Ammonia. Formamide + H2O <=> Formate + Ammonia (R00524, EC 3.5.1.49). Catalysed by formamidase: Rxyl_2658, Rxyl_2662.
- Links beta-D-Glucose and D-Glucono-1,5-lactone. beta-D-Glucose + NAD+ <=> D-Glucono-1,5-lactone + NADH + H+ (R01520, EC 1.1.1.47). Catalysed by glucose 1-dehydrogenase: Rxyl_0551.
- Links beta-D-Glucose and D-Glucono-1,5-lactone. beta-D-Glucose + NADP+ <=> D-Glucono-1,5-lactone + NADPH + H+ (R01521, EC 1.1.1.47). Catalysed by glucose 1-dehydrogenase: Rxyl_0551.

## Modules complete in this genome
- Citrate cycle, first carbon oxidation, oxaloacetate => 2-oxoglutarate (M00010)
- Glyoxylate cycle (M00012)
- Glycolysis, core module involving three-carbon compounds (M00002)
- Pentose phosphate pathway (Pentose phosphate cycle) (M00004)
- PRPP biosynthesis, ribose-5P => PRPP (M00005)
- Pentose phosphate pathway, oxidative phase, glucose-6P => ribulose-5P (M00006)
- Glycolysis (Embden-Meyerhof pathway), glucose => pyruvate (M00001)
- Pentose phosphate pathway, non-oxidative phase, fructose-6P => ribose-5P (M00007)
- Glycine cleavage system (M00621)
- Pyruvate oxidation, pyruvate => acetyl-CoA (M00307)
